EMBL GEMs Leuconostoc citreum KM20: Transport
Organism: Leuconostoc citreum KM20
74 reactions and 69 genes.
The model file names no subsystems; reactions are grouped by the subsystem or pathway that their identifiers have in BiGG, VMH, KEGG or MetaCyc, so a group may be only a fragment of its pathway.

1. 2  hydroxymethyl phenol transport inout via proton symport (2HXMPt6)
   H+ [extracellular space] + 2 Hydroxymethyl phenol [extracellular space] ⇌ H+ [cytosol] + 2 Hydroxymethyl phenol [cytosol]

2. 2 Phosphoglycolate transport inout via proton symport (2PGLYCt6)
   H+ [extracellular space] + 2-Phosphoglycolate [extracellular space] ⇌ 2-Phosphoglycolate [cytosol] + H+ [cytosol]

3. 3  AMP transport inout via proton symport (3AMPt6)
   3'-AMP [extracellular space] + H+ [extracellular space] ⇌ H+ [cytosol] + 3'-AMP [cytosol]

4. 5 Methylthio D ribose transport inout via proton symport (5MTRt2)
   5-Methylthio-D-ribose [extracellular space] + H+ [extracellular space] ⇌ 5-Methylthio-D-ribose [cytosol] + H+ [cytosol]

5. L arabinitol transport via passive diffusion (ABTt_1)
   L Arabinitol [extracellular space] ⇌ L Arabinitol [cytosol]

6. 4 aminobenzoate extracellular to cytosol (ABZtex)
   4-Aminobenzoate [extracellular space] ⇌ 4-Aminobenzoate [cytosol]

7. L-alanine transport via ABC system (ALAabc)
   ATP [cytosol] + H2O [cytosol] + L-Alanine [extracellular space] → ADP [cytosol] + L-Alanine [cytosol] + H+ [cytosol] + Phosphate [cytosol]
   Genes: FGL72_RS05655 [WP_004900420_1] and WP_004904241.1 and WP_004908088.1 and WP_004908090.1 and WP_004908092.1

8. Arbutin transport via PEPPyr PTS (ARBTpts)
   Phosphoenolpyruvate [cytosol] + Arbutin [extracellular space] → Arbutin 6-phosphate [cytosol] + Pyruvate [cytosol]
   Genes: FGL72_RS00510 [WP_004899089_1] and WP_004906783.1 and WP_004908559.1

9. Calcium efflux  via ABC system (CA2abc1), EC 3.6.3, 3.6.3.8
   ATP [cytosol] + Calcium [cytosol] + H2O [cytosol] → ADP [cytosol] + H+ [cytosol] + Phosphate [cytosol] + Calcium [extracellular space]
   Genes: WP_012305393.1

10. Cadmium transport out via ABC system (CD2abc1), EC 3.6.3.46
   ATP [cytosol] + Cadmium [cytosol] + H2O [cytosol] → ADP [cytosol] + H+ [cytosol] + Phosphate [cytosol] + Cadmium [extracellular space]
   Genes: WP_004909679.1

11. Cadminum transport out via antiport (CD2t4)
   Cadmium [cytosol] + H+ [extracellular space] + Potassium [extracellular space] → H+ [cytosol] + Potassium [cytosol] + Cadmium [extracellular space]
   Genes: FGL72_RS07230 [WP_004904378_1]

12. Cellobiose transport via PEP:Pyr PTS (CELLBpts_1)
   Phosphoenolpyruvate [cytosol] + Cellobiose [extracellular space] → Pyruvate [periplasm] + 6pgg c [cytosol]
   Genes: WP_004906441.1

13. Choline transport via ABC system (CHLabc)
   ATP [cytosol] + H2O [cytosol] + Choline [extracellular space] → ADP [cytosol] + Choline [cytosol] + H+ [cytosol] + Phosphate [cytosol]
   Genes: WP_004902356.1 and WP_004909082.1

14. Cobalt transport via ABC system (COabc)
   ATP [cytosol] + H2O [cytosol] + Co2+ [extracellular space] → ADP [cytosol] + Co2+ [cytosol] + H+ [cytosol] + Phosphate [cytosol]
   Genes: (WP_004904505.1 and WP_004908480.1) or (WP_004899378.1 and FGL72_RS09440 [WP_004899382_1] and WP_004906888.1)

15. COAt
   Coenzyme A [extracellular space] ⇌ Coenzyme A [cytosol]

16. Cytosine transport in via proton symport (CSNt2)
   Cytosine [extracellular space] + H+ [extracellular space] → Cytosine [cytosol] + H+ [cytosol]
   Genes: WP_012305082.1

17. Diacetyl transport out via proton antiport (DACTt3)
   H+ [extracellular space] + Diacetyl [cytosol] → H+ [cytosol] + Diacetyl [extracellular space]

18. D-alanine transport via proton symport (DALAt2r)
   D-Alanine [extracellular space] + H+ [extracellular space] ⇌ D-Alanine [cytosol] + H+ [cytosol]
   Genes: FGL72_RS05560 [WP_004900372_1] or FGL72_RS06155 [WP_004903194_1] or WP_004908857.1

19. Dodecanoate transport via proton symport (DDCAt2pp)
   Dodecanoate (n-C12:0) [periplasm] + H+ [periplasm] → Dodecanoate (n-C12:0) [cytosol] + H+ [cytosol]

20. Dextrin transport in via proton symport (DEXTRINt2)
   H+ [extracellular space] + Dextrin [extracellular space] → H+ [cytosol] + Dextrin [cytosol]

21. Dipeptide transport via ABC system  cgly (DIPEPabc15)
   ATP [cytosol] + H2O [cytosol] + Cys-Gly [extracellular space] → ADP [cytosol] + Cys-Gly [cytosol] + H+ [cytosol] + Phosphate [cytosol]
   Genes: FGL72_RS07755 [WP_004899600_1] and WP_004899602.1 and WP_004908510.1 and FGL72_RS07760 [WP_012305021_1]

22. D-serine transport via proton symport (DSERt2)
   H+ [extracellular space] + D-Serine [extracellular space] ⇌ H+ [cytosol] + D-Serine [cytosol]
   Genes: FGL72_RS05560 [WP_004900372_1] or FGL72_RS06155 [WP_004903194_1] or WP_004908857.1

23. Iron (II) transport via ABC system (FE2abc)
   ATP [cytosol] + H2O [cytosol] + Fe2+ [extracellular space] → ADP [cytosol] + Fe2+ [cytosol] + H+ [cytosol] + Phosphate [cytosol]
   Genes: WP_004901281.1

24. Folate transport via proton simport (FOLt)
   H+ [extracellular space] + Folate [extracellular space] ⇌ H+ [cytosol] + Folate [cytosol]

25. D-fructose transport via PEP:Pyr PTS (FRUpts)
   Phosphoenolpyruvate [cytosol] + D-Fructose [extracellular space] → D-Fructose 1-phosphate [cytosol] + Pyruvate [cytosol]
   Genes: WP_012305348.1 or (FGL72_RS00510 [WP_004899089_1] and WP_004906783.1 and WP_012305348.1)

26. D gluconate transport via proton symport (GLCNt2ir)
   H+ [extracellular space] + D Gluconate [extracellular space] → H+ [cytosol] + D Gluconate [cytosol]
   Genes: FGL72_RS08750 [WP_004905063_1]

27. D-gluconate transport via proton symport, reversible (GLCNt2r)
   D-Gluconate [extracellular space] + H+ [extracellular space] ⇌ D-Gluconate [cytosol] + H+ [cytosol]
   Genes: FGL72_RS08750 [WP_004905063_1]

28. L-glutamine transport via ABC system (GLNabc), EC 3.6.3.21
   ATP [cytosol] + H2O [cytosol] + L-Glutamine [extracellular space] → ADP [cytosol] + L-Glutamine [cytosol] + H+ [cytosol] + Phosphate [cytosol]
   Genes: FGL72_RS07775 [WP_004899606_1] and FGL72_RS07780 [WP_004899607_1] and FGL72_RS07785 [WP_004899609_1] and WP_004908520.1

29. L-glutamate transport via ABC system (GLUabc), EC 3.6.3.21
   ATP [cytosol] + H2O [cytosol] + L-Glutamate [extracellular space] → ADP [cytosol] + L-Glutamate [cytosol] + H+ [cytosol] + Phosphate [cytosol]
   Genes: FGL72_RS06680 [WP_004900167_1] and WP_012305100.1

30. Glycine betaine transport via ABC system (GLYBabc)
   ATP [cytosol] + H2O [cytosol] + Glycine betaine [extracellular space] → ADP [cytosol] + Glycine betaine [cytosol] + H+ [cytosol] + Phosphate [cytosol]
   Genes: (WP_004902356.1 and WP_004909082.1) or (WP_004909136.1 and WP_012305384.1)

31. Glycine betaine transport via proton symport, reversible (GLYBt2r)
   Glycine betaine [extracellular space] + H+ [extracellular space] ⇌ Glycine betaine [cytosol] + H+ [cytosol]

32. Glycerol transport via uniport (facilitated diffusion) (GLYCt1)
   Glycerol [extracellular space] → Glycerol [cytosol]
   Genes: larD [WP_004900379_1]

33. Hexadecanoate transport via proton symport (HDCAt2pp)
   H+ [periplasm] + Hexadecanoate (n-C16:0) [periplasm] → H+ [cytosol] + Hexadecanoate (n-C16:0) [cytosol]

34. L histidine reversible transport via proton symport (HISt2r)
   H+ [extracellular space] + L-Histidine [extracellular space] ⇌ H+ [cytosol] + L-Histidine [cytosol]
   Genes: WP_004908093.1

35. Ydroxyphenylacetate transport in via proton symporter (HPACt2r)
   H+ [extracellular space] + 4-Hydroxyphenylacetate [extracellular space] ⇌ H+ [cytosol] + 4-Hydroxyphenylacetate [cytosol]

36. Hydroquinone transport inout via proton symport (HQNt6)
   H+ [extracellular space] + Hydroquinone [extracellular space] ⇌ H+ [cytosol] + Hydroquinone [cytosol]

37. L-isoleucine transport via ABC system (ILEabc)
   ATP [cytosol] + H2O [cytosol] + L-Isoleucine [extracellular space] → ADP [cytosol] + H+ [cytosol] + L-Isoleucine [cytosol] + Phosphate [cytosol]
   Genes: FGL72_RS05655 [WP_004900420_1] and WP_004904241.1 and WP_004908088.1 and WP_004908090.1 and WP_004908092.1

38. L isoleucine reversible transport via proton symport (ILEt2r)
   H+ [extracellular space] + L-Isoleucine [extracellular space] ⇌ H+ [cytosol] + L-Isoleucine [cytosol]
   Genes: WP_004908084.1

39. Inosine transport in via proton symport (INSt2)
   H+ [extracellular space] + Inosine [extracellular space] → H+ [cytosol] + Inosine [cytosol]

40. Inositol transport in via proton symport (INSTt2)
   H+ [extracellular space] + Myo-Inositol [extracellular space] ⇌ H+ [cytosol] + Myo-Inositol [cytosol]
   Genes: WP_004909497.1

41. Potassium transport via uniport (facilitated diffusion) (Kt1)
   Potassium [extracellular space] → Potassium [cytosol]
   Genes: WP_004907657.1

42. L-leucine transport via ABC system (LEUabc)
   ATP [cytosol] + H2O [cytosol] + L-Leucine [extracellular space] → ADP [cytosol] + H+ [cytosol] + L-Leucine [cytosol] + Phosphate [cytosol]
   Genes: FGL72_RS05655 [WP_004900420_1] and WP_004904241.1 and WP_004908088.1 and WP_004908090.1 and WP_004908092.1

43. L leucine reversible transport via proton symport (LEUt2r)
   H+ [extracellular space] + L-Leucine [extracellular space] ⇌ H+ [cytosol] + L-Leucine [cytosol]
   Genes: WP_004908084.1

44. Namalate symporter (MALt4)
   L-Malate [extracellular space] + Sodium [extracellular space] → L-Malate [cytosol] + Sodium [cytosol]
   Genes: FGL72_RS04320 [WP_004901689_1]

45. Maltose transport via ABC system (MALTabc), EC 3.6.3.19
   ATP [cytosol] + H2O [cytosol] + Maltose [extracellular space] → ADP [cytosol] + H+ [cytosol] + Maltose [cytosol] + Phosphate [cytosol]

46. MALTHPabc
   ATP [cytosol] + H2O [cytosol] + Maltoheptaose [extracellular space] → ADP [cytosol] + H+ [cytosol] + Maltoheptaose [cytosol] + Phosphate [cytosol]

47. L-methionine transport via ABC system (METabc)
   ATP [cytosol] + H2O [cytosol] + L-Methionine [extracellular space] → ADP [cytosol] + H+ [cytosol] + L-Methionine [cytosol] + Phosphate [cytosol]
   Genes: FGL72_RS00990 [WP_004905335_1] and FGL72_RS00970 [WP_004905337_1] and WP_012305394.1

48. Magnesium transport via ABC system (MG2abc), EC 3.6.3.2
   ATP [cytosol] + H2O [cytosol] + Magnesium [extracellular space] → ADP [cytosol] + H+ [cytosol] + Magnesium [cytosol] + Phosphate [cytosol]
   Genes: WP_004903656.1

49. Magnesium transport in/out via permease (no H+) (MGt5)
   Magnesium [extracellular space] → Magnesium [cytosol]
   Genes: WP_012305317.1

50. Manganese transport in via proton symport (MNt2)
   H+ [extracellular space] + Mn2+ [extracellular space] → H+ [cytosol] + Mn2+ [cytosol]
   Genes: WP_004901313.1

51. Sodium proton antiporter (H:NA is 2) (NAt3_2)
   Sodium [cytosol] + 2 H+ [extracellular space] → 2 H+ [cytosol] + Sodium [extracellular space]
   Genes: FGL72_RS06195 [WP_004909096_1]

52. Nickel transport via ABC system (NIabc), EC 3.6.3.24
   ATP [cytosol] + H2O [cytosol] + Nickel [extracellular space] → ADP [cytosol] + H+ [cytosol] + Nickel [cytosol] + Phosphate [cytosol]
   Genes: WP_004906812.1 or (WP_004906812.1 and WP_004908822.1)

53. Nitrate transport in via nitrite antiport (NO3t7)
   Nitrite [cytosol] + Nitrate [extracellular space] → Nitrate [cytosol] + Nitrite [extracellular space]

54. O-antigen unit (O5) translocase (OAO5t3pp)
   H+ [periplasm] + Undecaprenyl diphosphate galactose-rhamnose-mannose-abequose-acetyl [cytosol] → H+ [cytosol] + Undecaprenyl diphosphate galactose-rhamnose-mannose-abequose-acetyl [periplasm]

55. O-antigen unit (O5) translocase (OAO5t3ex)
   Undecaprenyl diphosphate galactose-rhamnose-mannose-abequose-acetyl [periplasm] → Undecaprenyl diphosphate galactose-rhamnose-mannose-abequose-acetyl [extracellular space]

56. Octadecanoate transport via proton symport (OCDCAt2pp)
   H+ [periplasm] + Octadecanoate (n-C18:0) [periplasm] → H+ [cytosol] + Octadecanoate (n-C18:0) [cytosol]

57. Octadecenoate transport via proton symport (OCDCEAt2pp)
   H+ [periplasm] + Octadecenoate (n-C18:1) [periplasm] → H+ [cytosol] + Octadecenoate (n-C18:1) [cytosol]

58. Pdima translocase (PDIMAT)
   Phthiocerol dimycocerosate A (Mtb) [cytosol] → Phthiocerol dimycocerosate A (Mtb) [extracellular space]

59. Phosphate transport via ABC system (PIabc), EC 3.6.3.27
   ATP [cytosol] + H2O [cytosol] + Phosphate [extracellular space] → ADP [cytosol] + H+ [cytosol] + 2 Phosphate [cytosol]
   Genes: pstB [WP_004901948_1] or (pstB [WP_004901948_1] and pstA [WP_004901954_1] and pstC [WP_004901956_1] and WP_012305367.1)

60. L-proline transport via ABC system (PROabc)
   ATP [cytosol] + H2O [cytosol] + L-Proline [extracellular space] → ADP [cytosol] + H+ [cytosol] + Phosphate [cytosol] + L-Proline [cytosol]
   Genes: (WP_004902356.1 and WP_004909082.1) or (WP_004909136.1 and WP_012305384.1)

61. Raffinose transport in via proton symport (RAFFINt2)
   H+ [extracellular space] + Raffinose [extracellular space] → H+ [cytosol] + Raffinose [cytosol]

62. Salicin transport via PEP:Pyr PTS (SALCpts)
   Phosphoenolpyruvate [cytosol] + Salicin [extracellular space] → Pyruvate [cytosol] + Salicin 6-phosphate [cytosol]
   Genes: FGL72_RS00510 [WP_004899089_1] and WP_004906783.1 and WP_004908559.1

63. L serine reversible transport via proton symport (SERt2r)
   H+ [extracellular space] + L-Serine [extracellular space] ⇌ H+ [cytosol] + L-Serine [cytosol]
   Genes: FGL72_RS06155 [WP_004903194_1] or WP_004908857.1

64. Spermidine transport via ABC system (SPMDabc), EC 3.6.3.31
   ATP [cytosol] + H2O [cytosol] + Spermidine [extracellular space] → ADP [cytosol] + H+ [cytosol] + Phosphate [cytosol] + Spermidine [cytosol]
   Genes: FGL72_RS09280 [WP_004899466_1] and FGL72_RS09270 [WP_004899469_1] and WP_004899471.1 and FGL72_RS09275 [WP_004904441_1]

65. Sucrose transport via PEP:Pyr PTS (SUCpts)
   Phosphoenolpyruvate [cytosol] + Sucrose [extracellular space] → Pyruvate [cytosol] + Sucrose 6-phosphate [cytosol]
   Genes: WP_041761746.1

66. Tetradecanoate transport via proton symport (TTDCAt2pp)
   H+ [periplasm] + Tetradecanoate (n-C14:0) [periplasm] → H+ [cytosol] + Tetradecanoate (n-C14:0) [cytosol]

67. Uracil transport in via proton symport (URAt2)
   H+ [extracellular space] + Uracil [extracellular space] → H+ [cytosol] + Uracil [cytosol]
   Genes: FGL72_RS08995 [WP_036058429_1]

68. L-valine transport via ABC system (VALabc)
   ATP [cytosol] + H2O [cytosol] + L-Valine [extracellular space] → ADP [cytosol] + H+ [cytosol] + Phosphate [cytosol] + L-Valine [cytosol]
   Genes: FGL72_RS05655 [WP_004900420_1] and WP_004904241.1 and WP_004908088.1 and WP_004908090.1 and WP_004908092.1

69. L valine reversible transport via proton symport (VALt2r)
   H+ [extracellular space] + L-Valine [extracellular space] ⇌ H+ [cytosol] + L-Valine [cytosol]
   Genes: WP_004908084.1

70. D-xylose transport in via proton symport (XYLt2)
   H+ [extracellular space] + D-Xylose [extracellular space] → H+ [cytosol] + D-Xylose [cytosol]
   Genes: WP_012305323.1

71. Copper transport via ABC system (Cuabc), EC 3.6.3.4
   ATP [cytosol] + H2O [cytosol] + Cu2+ [extracellular space] → ADP [cytosol] + Cu2+ [cytosol] + H+ [cytosol] + Phosphate [cytosol]

72. Copper export via ATPase (Cut1), EC 3.6.3.4
   ATP [cytosol] + Cu2+ [cytosol] + H2O [cytosol] → ADP [cytosol] + H+ [cytosol] + Phosphate [cytosol] + Cu2+ [extracellular space]
   Genes: WP_004909679.1 or WP_004909683.1 or WP_012304942.1

73. Zinc transport out via antiport (ZN2t4)
   Zinc [cytosol] + H+ [extracellular space] + Potassium [extracellular space] → H+ [cytosol] + Potassium [cytosol] + Zinc [extracellular space]
   Genes: FGL72_RS07230 [WP_004904378_1]

74. Zinc transport via ABC system (ZNabc), EC 3.6.3.5
   ATP [cytosol] + H2O [cytosol] + Zinc [extracellular space] → ADP [cytosol] + H+ [cytosol] + Phosphate [cytosol] + Zinc [cytosol]
   Genes: WP_004902567.1 and WP_004906612.1 and WP_004908318.1

Genes: FGL72_RS05655, WP_004904241.1, WP_004908088.1, WP_004908090.1, WP_004908092.1, FGL72_RS00510, WP_004906783.1, WP_004908559.1, WP_012305393.1, WP_004909679.1, FGL72_RS07230, WP_004906441.1, WP_004902356.1, WP_004909082.1, WP_004904505.1, WP_004908480.1, WP_004899378.1, FGL72_RS09440, WP_004906888.1, WP_012305082.1, WP_004909683.1, WP_012304942.1, FGL72_RS05560, FGL72_RS06155, WP_004908857.1, FGL72_RS07755, WP_004899602.1, WP_004908510.1, FGL72_RS07760, WP_004901281.1, WP_012305348.1, FGL72_RS08750, FGL72_RS07775, FGL72_RS07780, FGL72_RS07785, WP_004908520.1, FGL72_RS06680, WP_012305100.1, WP_004909136.1, WP_012305384.1, larD, WP_004908093.1, WP_004908084.1, WP_004909497.1, WP_004907657.1, FGL72_RS04320, FGL72_RS00990, FGL72_RS00970, WP_012305394.1, WP_004903656.1, WP_012305317.1, WP_004901313.1, FGL72_RS06195, WP_004906812.1, WP_004908822.1, pstB, pstA, pstC, WP_012305367.1, FGL72_RS09280, FGL72_RS09270, WP_004899471.1, FGL72_RS09275, WP_041761746.1, FGL72_RS08995, WP_012305323.1, WP_004902567.1, WP_004906612.1, WP_004908318.1